Organism: Pseudomonas aeruginosa
Category: Metabolite Pathway / Metabolic
Propagated by homology from SMP0001090

Description
Phospholipids are membrane components in P. aeruginosa. All phospholipids contain sn-glycerol-3-phosphate esterified with fatty acids at the sn-1 and sn-2 positions. The reaction starts from a glycerone phosphate (dihydroxyacetone phosphate) produced in glycolysis. The glycerone phosphate is transformed into an sn-glycerol 3-phosphate (glycerol 3 phosphate) by NADPH-driven glycerol-3-phosphate dehydrogenase. sn-Glycerol 3-phosphate is transformed to a 1-acyl-sn-glycerol 3-phosphate (lysophosphatidic acid). This can be achieved by an sn-glycerol-3-phosphate acyltransferase that interacts either with a long-chain acyl-CoA or with an acyl-[acp]. The 1-acyl-sn-glycerol 3-phosphate is transformed into a 1,2-diacyl-sn-glycerol 3-phosphate (phosphatidic acid) through a 1-acylglycerol-3-phosphate O-acyltransferase. This compound is then converted into a CPD-diacylglycerol through a CTP phosphatidate cytididyltransferase. CPD-diacylglycerol can be transformed either into an L-1-phosphatidylserine or an L-1-phosphatidylglycerol-phosphate through a phosphatidylserine synthase or a phosphatidylglycerophosphate synthase, respectively. The L-1-phosphatidylserine transforms into L-1-phosphatidylethanolamine through a phosphatidylserine decarboxylase. On the other hand, L-1-phosphatidylglycerol-phosphate gets transformed into an L-1-phosphatidyl-glycerol through a phosphatidylglycerophosphatase. These 2 products combine to produce a cardiolipin and an ethanolamine. The L-1 phosphatidyl-glycerol can also interact with cardiolipin synthase resulting in a glycerol and a cardiolipin.

Steps
1. Dihydroxyacetone phosphate + Hydrogen Ion + NADPH => NADP + Glycerol 3-phosphate; catalysed by glycerol-3-phosphate dehydrogenase (aerobic); EC 1.1.1.94
2. Glycerol 3-phosphate + 9,10-Methylenetetradecanoyl-CoA => Coenzyme A + LPA(15:0cycw5/0:0); catalysed by Glycerol-3-phosphate acyltransferase (plsB)
3. LPA(15:0cycw5/0:0) + acyl-[acp] => a holo-[acyl-carrier protein] + PA(15:0cycw5/15:0cycw5); EC 2.3.1.51
4. Cytidine triphosphate + PA(15:0cycw5/15:0cycw5) + Hydrogen Ion => CDP-DG(15:0cycw5/15:0cycw5) + Pyrophosphate
5. L-Serine + CDP-DG(15:0cycw5/15:0cycw5) => Cytidine monophosphate + Hydrogen Ion + PS(15:0cycw5/15:0cycw5)
6. Hydrogen Ion + PS(15:0cycw5/15:0cycw5) => PE(15:0cycw5/15:0cycw5) + Carbon dioxide; catalysed by Phosphatidylserine decarboxylase proenzyme (psd)
7. LPA(15:0cycw5/0:0) + 9,10-Methylenetetradecanoyl-CoA => Coenzyme A + PA(15:0cycw5/15:0cycw5)
8. acyl-[acp] + Glycerol 3-phosphate => a holo-[acyl-carrier protein] + LPA(15:0cycw5/0:0); catalysed by Glycerol-3-phosphate acyltransferase (plsB); EC 2.3.1.15
9. Glycerol 3-phosphate + CDP-DG(16:1(9Z)/18:1(9Z)) => Cytidine monophosphate + Hydrogen Ion + PGP(16:1(9Z)/18:1(9Z)); EC 2.7.8.5
10. Water + PGP(16:1(9Z)/18:1(9Z)) => PG(16:1(9Z)/18:1(9Z)) + Phosphate; catalysed by phosphatidylglycerophosphatase
11. PG(16:1(9Z)/18:1(9Z)) + PG(15:0cycw5/15:0cycw5) => Glycerol + CL(15:0cycw5/15:0cycw5/16:1(9Z)/18:1(9Z)); catalysed by cardiolipin synthase (clsA); EC 2.7.8.-
12. PE(15:0cycw5/15:0cycw5) + PG(16:1(9Z)/18:1(9Z)) => Ethanolamine + CL(15:0cycw5/15:0cycw5/16:1(9Z)/18:1(9Z))

Linked pathways
Glycolysis and Pyruvate Dehydrogenase (SMP0000807) via Dihydroxyacetone phosphate

Proteins
Cardiolipin synthase A (clsA, B7V5T6); acyl-[acp]; Phosphatidylserine decarboxylase proenzyme (psd, A6VD70); Glycerol-3-phosphate acyltransferase (plsB, B7V2U0)

Metabolites
9,10-Methylenetetradecanoyl-CoA; CDP-DG(15:0cycw5/15:0cycw5); CDP-DG(16:1(9Z)/18:1(9Z)); CL(15:0cycw5/15:0cycw5/16:1(9Z)/18:1(9Z)); Carbon dioxide; Coenzyme A; Cytidine monophosphate; Cytidine triphosphate; Dihydroxyacetone phosphate; Ethanolamine; Glycerol; Glycerol 3-phosphate; Hydrogen Ion; L-Serine; LPA(15:0cycw5/0:0); NADP; NADPH; PA(15:0cycw5/15:0cycw5); PE(15:0cycw5/15:0cycw5); PG(15:0cycw5/15:0cycw5); PG(16:1(9Z)/18:1(9Z)); PGP(16:1(9Z)/18:1(9Z)); PS(15:0cycw5/15:0cycw5); Phosphate; Pyrophosphate; Water; a holo-[acyl-carrier protein]

References
PMID 17038190, PMID 28767643, PMID 8654980, PMID 10984043, PMID 19047519

Pathway: Phospholipid Biosynthesis CL(15:0cycw5/15:0cycw5/16:1(9Z)/18:1(9Z)) (SMP0121402, PW122710)